One subsystem of Lactobacillus plantarum 4_3 (Tjmoutinho/Lactobacillus), a genome-scale metabolic model of Lactiplantibacillus plantarum 4_3: 8 reactions and 10 genes.
The model file names no subsystems; reactions are grouped by the subsystem or pathway that their identifiers have in BiGG, VMH, KEGG or MetaCyc, so a group may be only a fragment of its pathway.

1. ATP:6-deoxy-L-galactose 1-phosphotransferase, EC 2.7.1.52
   ATP + L-Fucose <=> ADP + H+ + L-Fucose 1-phosphate  (cytosol)
   Genes: 1382366_._3_._peg_._3151

2. ATP:D-fructose 1-phosphotransferase, EC 2.7.1.3
   ATP + D-Fructose <=> ADP + H+ + D-fructose-1-phosphate  (cytosol)
   Genes: 1382366_._3_._peg_._2737

3. ATP:D-fructose-1-phosphate 6-phosphotransferase, EC 2.7.1.56
   ATP + D-fructose-1-phosphate <=> ADP + H+ + D-fructose-1,6-bisphosphate  (cytosol)
   Genes: 1382366_._3_._peg_._3151 or 1382366_._3_._peg_._564

4. D-Fructose 1-phosphate D-glyceraldehyde-3-phosphate-lyase, EC 4.1.2.13
   D-fructose-1-phosphate <=> Glycerone-phosphate + D-Glyceraldehyde  (cytosol)
   Genes: 1382366_._3_._peg_._1076

5. L-Rhamnulose-1-phosphate lactaldehyde-lyase, EC 4.1.2.19
   L-Rhamnulose 1-phosphate <=> Glycerone-phosphate + L-Lactaldehyde  (cytosol)
   Genes: 1382366_._3_._peg_._1376 or (1382366_._3_._peg_._1801 or 1382366_._3_._peg_._20)

6. ATP:D-glyceraldehyde 3-phosphotransferase, EC 2.7.1.28
   ATP + D-Glyceraldehyde <=> ADP + H+ + Glyceraldehyde3-phosphate  (cytosol)
   Genes: 1382366_._3_._peg_._341

7. L-Rhamnose ketol-isomerase, EC 5.3.1.14
   L-Rhamnose <=> L-Rhamnulose  (cytosol)
   Genes: 1382366_._3_._peg_._1377 or 1382366_._3_._peg_._1377

8. ATP:L-rhamnulose 1-phosphotransferase, EC 2.7.1.5
   ATP + L-Rhamnulose <=> ADP + H+ + L-Rhamnulose 1-phosphate  (cytosol)
   Genes: 1382366_._3_._peg_._1379

Subsystem: Fructose and mannose metabolism